One subsystem of AGORA2 Escherichia coli UM146, a genome-scale metabolic model of Escherichia coli UM146, version 2.01: 18 reactions and 8 genes.

- L-alanyl-L-aspartate + H2O <=> L-alanine + L-aspartate in the cytosol. Hydrolysis of L-alanyl-L-aspartate (EC 3.4.11.23), encoded by UM146_RS24500 or UM146_RS22355 or UM146_RS04820 or UM146_RS13355 or UM146_RS16615 or UM146_RS13990 or UM146_RS04210 or (UM146_RS13990 or UM146_RS23210). MetaNetX MNXR63966.
- L-alanyl-L-glutamine + H2O <=> L-alanine + L-glutamine in the cytosol. Hydrolysis of L-alanyl-L-glutamine (EC 3.4.11.23), encoded by UM146_RS24500 or UM146_RS22355 or UM146_RS04820 or UM146_RS13355 or UM146_RS16615 or UM146_RS13990 or UM146_RS04210 or (UM146_RS13990 or UM146_RS23210). MetaNetX MNXR63967.
- L-alanyl-L-glutamate + H2O <=> L-alanine + L-glutamate in the cytosol. Hydrolysis of L-alanyl-L-glutamate (EC 3.4.11.23), encoded by UM146_RS24500 or UM146_RS22355 or UM146_RS04820 or UM146_RS13355 or UM146_RS16615 or UM146_RS13990 or UM146_RS04210 or (UM146_RS23210 or UM146_RS13990). MetaNetX MNXR46338.
- L-alanylglycine + H2O <=> L-alanine + Glycine in the cytosol. Hydrolysis of L-alanylglycine (EC 3.4.11.23), encoded by UM146_RS24500 or UM146_RS22355 or UM146_RS04820 or UM146_RS13355 or UM146_RS16615 or UM146_RS13990 or UM146_RS04210 or (UM146_RS23210 or UM146_RS13990). MetaNetX MNXR63968.
- L-alanyl-L-histidine + H2O <=> L-alanine + L-histidine in the cytosol. Hydrolysis of L-alanyl-L-histidine (EC 3.4.11.23), encoded by UM146_RS24500 or UM146_RS22355 or UM146_RS04820 or UM146_RS13355 or UM146_RS16615 or UM146_RS13990 or UM146_RS04210 or (UM146_RS23210 or UM146_RS13990). MetaNetX MNXR63969.
- L-alanyl-L-leucine + H2O <=> L-alanine + L-leucine in the cytosol. Hydrolysis of L-alanyl-L-leucine (EC 3.4.11.23), encoded by UM146_RS24500 or UM146_RS22355 or UM146_RS04820 or UM146_RS13355 or UM146_RS16615 or UM146_RS13990 or UM146_RS04210 or (UM146_RS23210 or UM146_RS13990). MetaNetX MNXR14387.
- L-alanyl-L-threonine + H2O <=> L-alanine + L-threonine in the cytosol. Hydrolysis of L-alanyl-L-threonine (EC 3.4.11.23), encoded by UM146_RS24500 or UM146_RS22355 or UM146_RS04820 or UM146_RS13355 or UM146_RS16615 or UM146_RS13990 or UM146_RS04210 or (UM146_RS13990 or UM146_RS23210). MetaNetX MNXR80879.
- H2O + L-methionyl-L-alanine <=> L-alanine + L-methionine in the cytosol. Hydrolysis of L-methionyl-L-alanine (EC 3.4.11.23), encoded by UM146_RS24500 or UM146_RS22355 or UM146_RS04820 or UM146_RS13355 or UM146_RS16615 or UM146_RS13990 or UM146_RS04210 or (UM146_RS13990 or UM146_RS23210). MetaNetX MNXR80876.
- Glycyl-L-methionine + H2O <=> Glycine + L-methionine in the cytosol. Hydrolysis of Glycyl-L-methionine (EC 3.4.11.23), encoded by UM146_RS24500 or UM146_RS22355 or UM146_RS04820 or UM146_RS13355 or UM146_RS16615 or UM146_RS13990 or UM146_RS04210 or (UM146_RS23210 or UM146_RS13990). MetaNetX MNXR63965.
- Glycyl-L-asparagine + H2O <=> L-asparagine + Glycine in the cytosol. Hydrolysis of Glycyl-L-asparagine (EC 3.4.11.23), encoded by UM146_RS24500 or UM146_RS22355 or UM146_RS04820 or UM146_RS13355 or UM146_RS16615 or UM146_RS13990 or UM146_RS04210 or (UM146_RS13990 or UM146_RS23210). MetaNetX MNXR63971.
- Glycyl-L-aspartate + H2O <=> L-aspartate + Glycine in the cytosol. Hydrolysis of Glycyl-L-aspartate (EC 3.4.11.23), encoded by UM146_RS24500 or UM146_RS22355 or UM146_RS04820 or UM146_RS13355 or UM146_RS16615 or UM146_RS13990 or UM146_RS04210 or (UM146_RS13990 or UM146_RS23210). MetaNetX MNXR63975.
- Glycyl-L-glutamine + H2O <=> L-glutamine + Glycine in the cytosol. Hydrolysis of Glycyl-L-glutamine (EC 3.4.11.23), encoded by UM146_RS24500 or UM146_RS22355 or UM146_RS04820 or UM146_RS13355 or UM146_RS16615 or UM146_RS13990 or UM146_RS04210 or (UM146_RS23210 or UM146_RS13990). MetaNetX MNXR63972.
- Glycyl-L-glutamate + H2O <=> L-glutamate + Glycine in the cytosol. Hydrolysis of Glycyl-L-glutamate (EC 3.4.11.23), encoded by UM146_RS24500 or UM146_RS22355 or UM146_RS04820 or UM146_RS13355 or UM146_RS16615 or UM146_RS13990 or UM146_RS04210 or (UM146_RS13990 or UM146_RS23210). MetaNetX MNXR63973.
- Glycylleucine + H2O <=> Glycine + L-leucine in the cytosol. Hydrolysis of Glycylleucine (EC 3.4.11.2), encoded by UM146_RS24500 or UM146_RS22355 or UM146_RS04820 or UM146_RS13355 or UM146_RS16615 or UM146_RS13990 or UM146_RS04210 or (UM146_RS13990 or UM146_RS23210). MetaNetX MNXR100349.
- Glycylphenylalanine + H2O <=> Glycine + L-phenylalanine in the cytosol. Hydrolysis of Glycylphenylalanine (EC 3.4.11.2), encoded by UM146_RS24500 or UM146_RS22355 or UM146_RS04820 or UM146_RS13355 or UM146_RS16615 or UM146_RS13990 or UM146_RS04210 or (UM146_RS13990 or UM146_RS23210). MetaNetX MNXR100357.
- Glycylproline + H2O <=> Glycine + L-proline in the cytosol. Hydrolysis of Prolylglycine (EC 3.4.13.18), encoded by UM146_RS24500 or UM146_RS22355 or UM146_RS04820 or UM146_RS13355 or UM146_RS16615 or UM146_RS13990 or UM146_RS04210 or (UM146_RS23210 or UM146_RS13990). MetaNetX MNXR100360.
- Glycyl-L-tyrosine + H2O <=> Glycine + L-tyrosine in the cytosol. Hydrolysis of Glycyl-L-tyrosine (EC 3.4.11.23), encoded by UM146_RS24500 or UM146_RS22355 or UM146_RS04820 or UM146_RS13355 or UM146_RS16615 or UM146_RS13990 or UM146_RS04210 or (UM146_RS23210 or UM146_RS13990). MetaNetX MNXR29607.
- Gly-Cys + H2O => L-cysteine + Glycine in the cytosol. Gly-Cys aminopeptidase, encoded by UM146_RS24500 or UM146_RS22355 or UM146_RS04820 or UM146_RS13355 or UM146_RS16615 or UM146_RS13990 or UM146_RS04210 or (UM146_RS23210 or UM146_RS13990). MetaNetX MNXR29604.

Subsystem: Peptide metabolism